blankName (saracardoso/Metabolic_Models): Transport reactions (part 17 of 22)
Organism: Homo sapiens
4034 reactions and 586 genes.

- H+ [extracellular] + Lysyl-Lysyl-Lysine [extracellular] -> H+ [cytosol] + Lysyl-Lysyl-Lysine [cytosol]. Transport of LysLysLys, Extracellular, encoded by SLC15A1 or SLC15A2. Closed in the default model.
- H+ [extracellular] + Lysyl-Phenylalanyl-Isoleucine [extracellular] -> H+ [cytosol] + Lysyl-Phenylalanyl-Isoleucine [cytosol]. Transport of LysPheIle, Extracellular, encoded by SLC15A1 or SLC15A2. Closed in the default model.
- H+ [extracellular] + Lysyl-Tryptophanyl-Arginine [extracellular] -> H+ [cytosol] + Lysyl-Tryptophanyl-Arginine [cytosol]. Transport of LysTrpArg, Extracellular, encoded by SLC15A1 or SLC15A2. Closed in the default model.
- H+ [extracellular] + Lysyl-Tyrosyl-Isoleucine [extracellular] -> H+ [cytosol] + Lysyl-Tyrosyl-Isoleucine [cytosol]. Transport of LystyrIle, Extracellular, encoded by SLC15A1 or SLC15A2. Closed in the default model.
- H+ [extracellular] + Lysyl-Valyl-Phenylalanine [extracellular] -> H+ [cytosol] + Lysyl-Valyl-Phenylalanine [cytosol]. Transport of LysValPhe, Extracellular, encoded by SLC15A1 or SLC15A2. Closed in the default model.
- H+ [extracellular] + Lysyl-Valyl-Tryptophan [extracellular] -> H+ [cytosol] + Lysyl-Valyl-Tryptophan [cytosol]. Transport of LysValTrp, Extracellular, encoded by SLC15A1 or SLC15A2. Closed in the default model.
- H+ [extracellular] + Methionyl-Arginyl-Leucine [extracellular] -> H+ [cytosol] + Methionyl-Arginyl-Leucine [cytosol]. Transport of MetArgLeu, Extracellular, encoded by SLC15A1 or SLC15A2. Closed in the default model.
- H+ [extracellular] + Methionyl-Asparaginyl-Tyrosine [extracellular] -> H+ [cytosol] + Methionyl-Asparaginyl-Tyrosine [cytosol]. Transport of MetAsntyr, Extracellular, encoded by SLC15A1 or SLC15A2. Closed in the default model.
- H+ [extracellular] + Methionyl-Glutaminyl-Tyrosine [extracellular] -> H+ [cytosol] + Methionyl-Glutaminyl-Tyrosine [cytosol]. Transport of MetGlntyr, Extracellular, encoded by SLC15A1 or SLC15A2. Closed in the default model.
- H+ [extracellular] + Methionyl-Glycyl-Arginine [extracellular] -> H+ [cytosol] + Methionyl-Glycyl-Arginine [cytosol]. Transport of MetGlyArg, Extracellular, encoded by SLC15A1 or SLC15A2. Closed in the default model.
- H+ [extracellular] + Methionyl-Histidyl-Lysine [extracellular] -> H+ [cytosol] + Methionyl-Histidyl-Lysine [cytosol]. Transport of MetHisLys, Extracellular, encoded by SLC15A1 or SLC15A2. Closed in the default model.
- H+ [extracellular] + Methionyl-Methionyl-Isoleucine [extracellular] -> H+ [cytosol] + Methionyl-Methionyl-Isoleucine [cytosol]. Transport of MetMetIle, Extracellular, encoded by SLC15A1 or SLC15A2. Closed in the default model.
- H+ [extracellular] + Methionyl-Phenylalanyl-Arginine [extracellular] -> H+ [cytosol] + Methionyl-Phenylalanyl-Arginine [cytosol]. Transport of MetPheArg, Extracellular, encoded by SLC15A1 or SLC15A2. Closed in the default model.
- H+ [extracellular] + Methionyl-Tryptophanyl-Phenylalanine [extracellular] -> H+ [cytosol] + Methionyl-Tryptophanyl-Phenylalanine [cytosol]. Transport of MetTrpPhe, Extracellular, encoded by SLC15A1 or SLC15A2. Closed in the default model.
- H+ [extracellular] + Phenylalanyl-Asparaginyl-Methionine [extracellular] -> H+ [cytosol] + Phenylalanyl-Asparaginyl-Methionine [cytosol]. Transport of PheAsnMet, Extracellular, encoded by SLC15A1 or SLC15A2. Closed in the default model.
- H+ [extracellular] + Phenylalanyl-Aspartate [extracellular] -> H+ [cytosol] + Phenylalanyl-Aspartate [cytosol]. Transport of PheAsp, Extracellular, encoded by SLC15A1 or SLC15A2. Closed in the default model.
- H+ [extracellular] + Phenylalanyl-Glutaminyl-Phenylalanine [extracellular] -> H+ [cytosol] + Phenylalanyl-Glutaminyl-Phenylalanine [cytosol]. Transport of PheGlnPhe, Extracellular, encoded by SLC15A1 or SLC15A2. Closed in the default model.
- H+ [extracellular] + Phenylalanyl-Leucine [extracellular] -> H+ [cytosol] + Phenylalanyl-Leucine [cytosol]. Transport of PheLeu, Extracellular, encoded by SLC15A1 or SLC15A2. Closed in the default model.
- H+ [extracellular] + Phenylalanyl-Leucyl-Aspartate [extracellular] -> H+ [cytosol] + Phenylalanyl-Leucyl-Aspartate [cytosol]. Transport of PheLeuAsp, Extracellular, encoded by SLC15A1 or SLC15A2. Closed in the default model.
- H+ [extracellular] + Phenylalanyl-Leucyl-Histidine [extracellular] -> H+ [cytosol] + Phenylalanyl-Leucyl-Histidine [cytosol]. Transport of PheLeuHis, Extracellular, encoded by SLC15A1 or SLC15A2. Closed in the default model.
- H+ [extracellular] + Phenylalanyl-Lysyl-Alanine [extracellular] -> H+ [cytosol] + Phenylalanyl-Lysyl-Alanine [cytosol]. Transport of PheLysAla, Extracellular, encoded by SLC15A1 or SLC15A2. Closed in the default model.
- H+ [extracellular] + Phenylalanyl-Lysyl-Proline [extracellular] -> H+ [cytosol] + Phenylalanyl-Lysyl-Proline [cytosol]. Transport of PheLysPro, Extracellular, encoded by SLC15A1 or SLC15A2. Closed in the default model.
- H+ [extracellular] + Phenylalanyl-Phenylalanine [extracellular] -> H+ [cytosol] + Phenylalanyl-Phenylalanine [cytosol]. Transport of PhePhe, Extracellular, encoded by SLC15A1 or SLC15A2. Closed in the default model.
- H+ [extracellular] + Phenylalanyl-Phenylalaninyl-Asparagine [extracellular] -> H+ [cytosol] + Phenylalanyl-Phenylalaninyl-Asparagine [cytosol]. Transport of PhePheAsn, Extracellular, encoded by SLC15A1 or SLC15A2. Closed in the default model.
- H+ [extracellular] + Phenylalanyl-Phenylalaninyl-Threonine [extracellular] -> H+ [cytosol] + Phenylalanyl-Phenylalaninyl-Threonine [cytosol]. Transport of PhePheThr, Extracellular, encoded by SLC15A1 or SLC15A2. Closed in the default model.
- H+ [extracellular] + Phenylalanyl-Prolyl-Arginine [extracellular] -> H+ [cytosol] + Phenylalanyl-Prolyl-Arginine [cytosol]. Transport of PheProArg, Extracellular, encoded by SLC15A1 or SLC15A2. Closed in the default model.
- H+ [extracellular] + Phenylalanyl-Seryl-Tryptophan [extracellular] -> H+ [cytosol] + Phenylalanyl-Seryl-Tryptophan [cytosol]. Transport of PheSerTrp, Extracellular, encoded by SLC15A1 or SLC15A2. Closed in the default model.
- H+ [extracellular] + Phenylalanyl-Threonyl-Lysine [extracellular] -> H+ [cytosol] + Phenylalanyl-Threonyl-Lysine [cytosol]. Transport of PheThrLys, Extracellular, encoded by SLC15A1 or SLC15A2. Closed in the default model.
- H+ [extracellular] + Phenylalanyl-Tryptophanyl-Leucine [extracellular] -> H+ [cytosol] + Phenylalanyl-Tryptophanyl-Leucine [cytosol]. Transport of PheTrpLeu, Extracellular, encoded by SLC15A1 or SLC15A2. Closed in the default model.
- H+ [extracellular] + Phenylalanyl-Tyrosine [extracellular] -> H+ [cytosol] + Phenylalanyl-Tyrosine [cytosol]. Transport of Phetyr, Extracellular, encoded by SLC15A1 or SLC15A2. Closed in the default model.
- H+ [extracellular] + Phenylalanyl-Tyrosinyl-Glutamine [extracellular] -> H+ [cytosol] + Phenylalanyl-Tyrosinyl-Glutamine [cytosol]. Transport of PhetyrGln, Extracellular, encoded by SLC15A1 or SLC15A2. Closed in the default model.
- H+ [extracellular] + Phenylalanyl-Tyrosinyl-Lysine [extracellular] -> H+ [cytosol] + Phenylalanyl-Tyrosinyl-Lysine [cytosol]. Transport of PhetyrLys, Extracellular, encoded by SLC15A1 or SLC15A2. Closed in the default model.
- H+ [extracellular] + Prolyl-Arginyl-Aspartate [extracellular] -> H+ [cytosol] + Prolyl-Arginyl-Aspartate [cytosol]. Transport of ProArgAsp, Extracellular, encoded by SLC15A1 or SLC15A2. Closed in the default model.
- H+ [extracellular] + Prolyl-Arginyl-Cysteine [extracellular] -> H+ [cytosol] + Prolyl-Arginyl-Cysteine [cytosol]. Transport of ProArgCys, Extracellular, encoded by SLC15A1 or SLC15A2. Closed in the default model.
- H+ [extracellular] + Prolyl-Asparaginyl-Cysteine [extracellular] -> H+ [cytosol] + Prolyl-Asparaginyl-Cysteine [cytosol]. Transport of ProAsnCys, Extracellular, encoded by SLC15A1 or SLC15A2. Closed in the default model.
- H+ [extracellular] + Prolyl-Cysteine [extracellular] -> H+ [cytosol] + Prolyl-Cysteine [cytosol]. Transport of ProCys, Extracellular, encoded by SLC15A1 or SLC15A2. Closed in the default model.
- H+ [extracellular] + Prolyl-Glutaminyl-Proline [extracellular] -> H+ [cytosol] + Prolyl-Glutaminyl-Proline [cytosol]. Transport of ProGlnPro, Extracellular, encoded by SLC15A1 or SLC15A2. Closed in the default model.
- H+ [extracellular] + Prolyl-Glutamatsyl-Lysine [extracellular] -> H+ [cytosol] + Prolyl-Glutamatsyl-Lysine [cytosol]. Transport of ProGluLys, Extracellular, encoded by SLC15A1 or SLC15A2. Closed in the default model.
- H+ [extracellular] + Prolyl-Histidine [extracellular] -> H+ [cytosol] + Prolyl-Histidine [cytosol]. Transport of ProHis, Extracellular, encoded by SLC15A1 or SLC15A2. Closed in the default model.
- H+ [extracellular] + Prolyl-Histidyl-Tyrosine [extracellular] -> H+ [cytosol] + Prolyl-Histidyl-Tyrosine [cytosol]. Transport of ProHistyr, Extracellular, encoded by SLC15A1 or SLC15A2. Closed in the default model.
- H+ [extracellular] + Prolyl-Leucyl-Arginine [extracellular] -> H+ [cytosol] + Prolyl-Leucyl-Arginine [cytosol]. Transport of ProLeuArg, Extracellular, encoded by SLC15A1 or SLC15A2. Closed in the default model.
- H+ [extracellular] + Prolyl-Lysyl-Proline [extracellular] -> H+ [cytosol] + Prolyl-Lysyl-Proline [cytosol]. Transport of ProLysPro, Extracellular, encoded by SLC15A1 or SLC15A2. Closed in the default model.
- H+ [extracellular] + Prolyl-Phenylalanine [extracellular] -> H+ [cytosol] + Prolyl-Phenylalanine [cytosol]. Transport of ProPhe, Extracellular, encoded by SLC15A1 or SLC15A2. Closed in the default model.
- H+ [extracellular] + Prolyl-Prolyl-Arginine [extracellular] -> H+ [cytosol] + Prolyl-Prolyl-Arginine [cytosol]. Transport of ProProArg, Extracellular, encoded by SLC15A1 or SLC15A2. Closed in the default model.
- H+ [extracellular] + Prolyl-Prolyl-Proline [extracellular] -> H+ [cytosol] + Prolyl-Prolyl-Proline [cytosol]. Transport of ProProPro, Extracellular, encoded by SLC15A1 or SLC15A2. Closed in the default model.
- H+ [extracellular] + Prolyl-Tryptophanyl-Lysine [extracellular] -> H+ [cytosol] + Prolyl-Tryptophanyl-Lysine [cytosol]. Transport of ProTrpLys, Extracellular, encoded by SLC15A1 or SLC15A2. Closed in the default model.
- H+ [extracellular] + Prolyl-Tryptophanyl-Threonine [extracellular] -> H+ [cytosol] + Prolyl-Tryptophanyl-Threonine [cytosol]. Transport of ProTrpThr, Extracellular, encoded by SLC15A1 or SLC15A2. Closed in the default model.
- H+ [extracellular] + Prolyl-Valyl-Glutamine [extracellular] -> H+ [cytosol] + Prolyl-Valyl-Glutamine [cytosol]. Transport of ProValGln, Extracellular, encoded by SLC15A1 or SLC15A2. Closed in the default model.
- H+ [extracellular] + Seryl-Arginyl-Alanine [extracellular] -> H+ [cytosol] + Seryl-Arginyl-Alanine [cytosol]. Transport of SerArgAla, Extracellular, encoded by SLC15A1 or SLC15A2. Closed in the default model.
- H+ [extracellular] + Seryl-Arginyl-Tryptophan [extracellular] -> H+ [cytosol] + Seryl-Arginyl-Tryptophan [cytosol]. Transport of SerArgTrp, Extracellular, encoded by SLC15A1 or SLC15A2. Closed in the default model.
- H+ [extracellular] + Seryl-Cysteinyl-Arginine [extracellular] -> H+ [cytosol] + Seryl-Cysteinyl-Arginine [cytosol]. Transport of SerCysArg, Extracellular, encoded by SLC15A1 or SLC15A2. Closed in the default model.
- H+ [extracellular] + Seryl-Glycyl-Glutamate [extracellular] -> H+ [cytosol] + Seryl-Glycyl-Glutamate [cytosol]. Transport of SerGlyGlu, Extracellular, encoded by SLC15A1 or SLC15A2. Closed in the default model.
- H+ [extracellular] + Seryl-Lysyl-Histidine [extracellular] -> H+ [cytosol] + Seryl-Lysyl-Histidine [cytosol]. Transport of SerLysHis, Extracellular, encoded by SLC15A1 or SLC15A2. Closed in the default model.
- H+ [extracellular] + Seryl-Phenylalanyl-Lysine [extracellular] -> H+ [cytosol] + Seryl-Phenylalanyl-Lysine [cytosol]. Transport of SerPheLys, Extracellular, encoded by SLC15A1 or SLC15A2. Closed in the default model.
- H+ [extracellular] + Seryl-Tryptophanyl-Histidine [extracellular] -> H+ [cytosol] + Seryl-Tryptophanyl-Histidine [cytosol]. Transport of SerTrpHis, Extracellular, encoded by SLC15A1 or SLC15A2. Closed in the default model.
- H+ [extracellular] + Threonyl-Arginyl-Tyrosine [extracellular] -> H+ [cytosol] + Threonyl-Arginyl-Tyrosine [cytosol]. Transport of ThrArgtyr, Extracellular, encoded by SLC15A1 or SLC15A2. Closed in the default model.
- H+ [extracellular] + Threonyl-Asparaginyl-Tyrosine [extracellular] -> H+ [cytosol] + Threonyl-Asparaginyl-Tyrosine [cytosol]. Transport of ThrAsntyr, Extracellular, encoded by SLC15A1 or SLC15A2. Closed in the default model.
- H+ [extracellular] + Threonyl-Glutaminyl-Glutamate [extracellular] -> H+ [cytosol] + Threonyl-Glutaminyl-Glutamate [cytosol]. Transport of ThrGlnGlu, Extracellular, encoded by SLC15A1 or SLC15A2. Closed in the default model.
- H+ [extracellular] + Threonyl-Glutaminyl-Tyrosine [extracellular] -> H+ [cytosol] + Threonyl-Glutaminyl-Tyrosine [cytosol]. Transport of ThrGlntyr, Extracellular, encoded by SLC15A1 or SLC15A2. Closed in the default model.
- H+ [extracellular] + Threonyl-Histidinyl-Histidine [extracellular] -> H+ [cytosol] + Threonyl-Histidinyl-Histidine [cytosol]. Transport of ThrHisHis, Extracellular, encoded by SLC15A1 or SLC15A2. Closed in the default model.
- H+ [extracellular] + Threonyl-Isoleucyl-Arginine [extracellular] -> H+ [cytosol] + Threonyl-Isoleucyl-Arginine [cytosol]. Transport of ThrIleArg, Extracellular, encoded by SLC15A1 or SLC15A2. Closed in the default model.
- H+ [extracellular] + Threonyl-Methionyl-Arginine [extracellular] -> H+ [cytosol] + Threonyl-Methionyl-Arginine [cytosol]. Transport of ThrMetArg, Extracellular, encoded by SLC15A1 or SLC15A2. Closed in the default model.
- H+ [extracellular] + Threonyl-Phenylalanyl-Arginine [extracellular] -> H+ [cytosol] + Threonyl-Phenylalanyl-Arginine [cytosol]. Transport of ThrPheArg, Extracellular, encoded by SLC15A1 or SLC15A2. Closed in the default model.
- H+ [extracellular] + Threonyl-Seryl-Arginine [extracellular] -> H+ [cytosol] + Threonyl-Seryl-Arginine [cytosol]. Transport of ThrSerArg, Extracellular, encoded by SLC15A1 or SLC15A2. Closed in the default model.
- H+ [extracellular] + Threonyl-Threonyl-Arginine [extracellular] -> H+ [cytosol] + Threonyl-Threonyl-Arginine [cytosol]. Transport of ThrThrArg, Extracellular, encoded by SLC15A1 or SLC15A2. Closed in the default model.
- H+ [extracellular] + Threonyl-Tyrosyl-Methionine [extracellular] -> H+ [cytosol] + Threonyl-Tyrosyl-Methionine [cytosol]. Transport of ThrtyrMet, Extracellular, encoded by SLC15A1 or SLC15A2. Closed in the default model.
- H+ [extracellular] + Tryptophanyl-Alanyl-Proline [extracellular] -> H+ [cytosol] + Tryptophanyl-Alanyl-Proline [cytosol]. Transport of TrpAlaPro, Extracellular, encoded by SLC15A1 or SLC15A2. Closed in the default model.
- H+ [extracellular] + Tryptophanyl-Arginyl-Alanine [extracellular] -> H+ [cytosol] + Tryptophanyl-Arginyl-Alanine [cytosol]. Transport of TrpArgAla, Extracellular, encoded by SLC15A1 or SLC15A2. Closed in the default model.
- H+ [extracellular] + Tryptophanyl-Aspartyl-Aspartate [extracellular] -> H+ [cytosol] + Tryptophanyl-Aspartyl-Aspartate [cytosol]. Transport of TrpAspAsp, Extracellular, encoded by SLC15A1 or SLC15A2. Closed in the default model.
- H+ [extracellular] + Tryptophanyl-Glutaminyl-Glutamine [extracellular] -> H+ [cytosol] + Tryptophanyl-Glutaminyl-Glutamine [cytosol]. Transport of TrpGlnGln, Extracellular, encoded by SLC15A1 or SLC15A2. Closed in the default model.
- H+ [extracellular] + Tryptophanyl-Glutamyl-Glycine [extracellular] -> H+ [cytosol] + Tryptophanyl-Glutamyl-Glycine [cytosol]. Transport of TrpGluGly, Extracellular, encoded by SLC15A1 or SLC15A2. Closed in the default model.
- H+ [extracellular] + Tryptophanyl-Glutamyl-Leucine [extracellular] -> H+ [cytosol] + Tryptophanyl-Glutamyl-Leucine [cytosol]. Transport of TrpGluLeu, Extracellular, encoded by SLC15A1 or SLC15A2. Closed in the default model.
- H+ [extracellular] + Tryptophanyl-Glutamyl-Proline [extracellular] -> H+ [cytosol] + Tryptophanyl-Glutamyl-Proline [cytosol]. Transport of TrpGluPro, Extracellular, encoded by SLC15A1 or SLC15A2. Closed in the default model.
- H+ [extracellular] + Tryptophanyl-Glutamyl-Tyrosine [extracellular] -> H+ [cytosol] + Tryptophanyl-Glutamyl-Tyrosine [cytosol]. Transport of TrpGlutyr, Extracellular, encoded by SLC15A1 or SLC15A2. Closed in the default model.
- H+ [extracellular] + Tryptophanyl-Glycyl-Leucine [extracellular] -> H+ [cytosol] + Tryptophanyl-Glycyl-Leucine [cytosol]. Transport of TrpGlyLeu, Extracellular, encoded by SLC15A1 or SLC15A2. Closed in the default model.
- H+ [extracellular] + Tryptophanyl-Glycyl-Phenylalanine [extracellular] -> H+ [cytosol] + Tryptophanyl-Glycyl-Phenylalanine [cytosol]. Transport of TrpGlyPhe, Extracellular, encoded by SLC15A1 or SLC15A2. Closed in the default model.
- H+ [extracellular] + Tryptophanyl-Glycyl-Valine [extracellular] -> H+ [cytosol] + Tryptophanyl-Glycyl-Valine [cytosol]. Transport of TrpGlyVal, Extracellular, encoded by SLC15A1 or SLC15A2. Closed in the default model.
- H+ [extracellular] + Tryptophanyl-Histidyl-Methionine [extracellular] -> H+ [cytosol] + Tryptophanyl-Histidyl-Methionine [cytosol]. Transport of TrpHisMet, Extracellular, encoded by SLC15A1 or SLC15A2. Closed in the default model.
- H+ [extracellular] + Tryptophanyl-Isoleucyl-Lysine [extracellular] -> H+ [cytosol] + Tryptophanyl-Isoleucyl-Lysine [cytosol]. Transport of TrpIleLys, Extracellular, encoded by SLC15A1 or SLC15A2. Closed in the default model.
- H+ [extracellular] + Tryptophanyl-Isoleucyl-Tryptophan [extracellular] -> H+ [cytosol] + Tryptophanyl-Isoleucyl-Tryptophan [cytosol]. Transport of TrpIleTrp, Extracellular, encoded by SLC15A1 or SLC15A2. Closed in the default model.
- H+ [extracellular] + Tryptophanyl-Leucyl-Valine [extracellular] -> H+ [cytosol] + Tryptophanyl-Leucyl-Valine [cytosol]. Transport of TrpLeuVal, Extracellular, encoded by SLC15A1 or SLC15A2. Closed in the default model.
- H+ [extracellular] + Tryptophanyl-Lysine [extracellular] -> H+ [cytosol] + Tryptophanyl-Lysine [cytosol]. Transport of TrpLys, Extracellular, encoded by SLC15A1 or SLC15A2. Closed in the default model.
- H+ [extracellular] + Tryptophanyl-Methionyl-Arginine [extracellular] -> H+ [cytosol] + Tryptophanyl-Methionyl-Arginine [cytosol]. Transport of TrpMetArg, Extracellular, encoded by SLC15A1 or SLC15A2. Closed in the default model.
- H+ [extracellular] + Tryptophanyl-Methionyl-Valine [extracellular] -> H+ [cytosol] + Tryptophanyl-Methionyl-Valine [cytosol]. Transport of TrpMetVal, Extracellular, encoded by SLC15A1 or SLC15A2. Closed in the default model.
- H+ [extracellular] + Tryptophanyl-Phenylalanine [extracellular] -> H+ [cytosol] + Tryptophanyl-Phenylalanine [cytosol]. Transport of TrpPhe, Extracellular, encoded by SLC15A1 or SLC15A2. Closed in the default model.
- H+ [extracellular] + Tryptophanyl-Prolyl-Glycine [extracellular] -> H+ [cytosol] + Tryptophanyl-Prolyl-Glycine [cytosol]. Transport of TrpProGly, Extracellular, encoded by SLC15A1 or SLC15A2. Closed in the default model.
- H+ [extracellular] + Tryptophanyl-Prolyl-Leucine [extracellular] -> H+ [cytosol] + Tryptophanyl-Prolyl-Leucine [cytosol]. Transport of TrpProLeu, Extracellular, encoded by SLC15A1 or SLC15A2. Closed in the default model.
- H+ [extracellular] + Tryptophanyl-Prolyl-Valine [extracellular] -> H+ [cytosol] + Tryptophanyl-Prolyl-Valine [cytosol]. Transport of TrpProVal, Extracellular, encoded by SLC15A1 or SLC15A2. Closed in the default model.
- H+ [extracellular] + Tryptophanyl-Seryl-Tyrosine [extracellular] -> H+ [cytosol] + Tryptophanyl-Seryl-Tyrosine [cytosol]. Transport of TrpSertyr, Extracellular, encoded by SLC15A1 or SLC15A2. Closed in the default model.
- H+ [extracellular] + Tryptophanyl-Threonyl-Glutamate [extracellular] -> H+ [cytosol] + Tryptophanyl-Threonyl-Glutamate [cytosol]. Transport of TrpThrGlu, Extracellular, encoded by SLC15A1 or SLC15A2. Closed in the default model.
- H+ [extracellular] + Tryptophanyl-Threonyl-Isoleucine [extracellular] -> H+ [cytosol] + Tryptophanyl-Threonyl-Isoleucine [cytosol]. Transport of TrpThrIle, Extracellular, encoded by SLC15A1 or SLC15A2. Closed in the default model.
- H+ [extracellular] + Tryptophanyl-Threonyl-Tyrosine [extracellular] -> H+ [cytosol] + Tryptophanyl-Threonyl-Tyrosine [cytosol]. Transport of TrpThrtyr, Extracellular, encoded by SLC15A1 or SLC15A2. Closed in the default model.
- H+ [extracellular] + Tryptophanyl-Tyrosyl-Glutamine [extracellular] -> H+ [cytosol] + Tryptophanyl-Tyrosyl-Glutamine [cytosol]. Transport of TrptyrGln, Extracellular, encoded by SLC15A1 or SLC15A2. Closed in the default model.
- H+ [extracellular] + Tryptophanyl-Tyrosyl-Tyrosine [extracellular] -> H+ [cytosol] + Tryptophanyl-Tyrosyl-Tyrosine [cytosol]. Transport of Trptyrtyr, Extracellular, encoded by SLC15A1 or SLC15A2. Closed in the default model.
- H+ [extracellular] + Tryptophanyl-Valyl-Aspartate [extracellular] -> H+ [cytosol] + Tryptophanyl-Valyl-Aspartate [cytosol]. Transport of TrpValAsp, Extracellular, encoded by SLC15A1 or SLC15A2. Closed in the default model.
- H+ [extracellular] + Tyrosyl-Alanine [extracellular] -> H+ [cytosol] + Tyrosyl-Alanine [cytosol]. Transport of TyrAla, Extracellular, encoded by SLC15A1 or SLC15A2. Closed in the default model.
- H+ [extracellular] + Tyrosyl-Alaninyl-Phenylalanine [extracellular] -> H+ [cytosol] + Tyrosyl-Alaninyl-Phenylalanine [cytosol]. Transport of TyrAlaPhe, Extracellular, encoded by SLC15A1 or SLC15A2. Closed in the default model.
- H+ [extracellular] + Tyrosyl-Arginyl-Glutamate [extracellular] -> H+ [cytosol] + Tyrosyl-Arginyl-Glutamate [cytosol]. Transport of TyrArgGlu, Extracellular, encoded by SLC15A1 or SLC15A2. Closed in the default model.
- H+ [extracellular] + Tyrosyl-Arginyl-Serine [extracellular] -> H+ [cytosol] + Tyrosyl-Arginyl-Serine [cytosol]. Transport of TyrArgSer, Extracellular, encoded by SLC15A1 or SLC15A2. Closed in the default model.
- H+ [extracellular] + Tyrosyl-Aspartyl-Arginine [extracellular] -> H+ [cytosol] + Tyrosyl-Aspartyl-Arginine [cytosol]. Transport of TyrAspArg, Extracellular, encoded by SLC15A1 or SLC15A2. Closed in the default model.
- H+ [extracellular] + Tyrosyl-Cysteinyl-Glycine [extracellular] -> H+ [cytosol] + Tyrosyl-Cysteinyl-Glycine [cytosol]. Transport of TyrCysGly, Extracellular, encoded by SLC15A1 or SLC15A2. Closed in the default model.
- H+ [extracellular] + Tyrosyl-Cysteinyl-Threonine [extracellular] -> H+ [cytosol] + Tyrosyl-Cysteinyl-Threonine [cytosol]. Transport of TyrCysThr, Extracellular, encoded by SLC15A1 or SLC15A2. Closed in the default model.
- H+ [extracellular] + Tyrosyl-Glutamate [extracellular] -> H+ [cytosol] + Tyrosyl-Glutamate [cytosol]. Transport of TyrGlu, Extracellular, encoded by SLC15A1 or SLC15A2. Closed in the default model.
- H+ [extracellular] + Tyrosyl-Leucyl-Arginine [extracellular] -> H+ [cytosol] + Tyrosyl-Leucyl-Arginine [cytosol]. Transport of TyrLeuArg, Extracellular, encoded by SLC15A1 or SLC15A2. Closed in the default model.
- H+ [extracellular] + Tyrosyl-Phenylalanyl-Tyrosine [extracellular] -> H+ [cytosol] + Tyrosyl-Phenylalanyl-Tyrosine [cytosol]. Transport of TyrPhetyr, Extracellular, encoded by SLC15A1 or SLC15A2. Closed in the default model.
- H+ [extracellular] + Tyrosyl-Threonine [extracellular] -> H+ [cytosol] + Tyrosyl-Threonine [cytosol]. Transport of TyrThr, Extracellular, encoded by SLC15A1 or SLC15A2. Closed in the default model.
- H+ [extracellular] + Tyrosyl-Tryptophanyl-Phenylalanine [extracellular] -> H+ [cytosol] + Tyrosyl-Tryptophanyl-Phenylalanine [cytosol]. Transport of TyrTrpPhe, Extracellular, encoded by SLC15A1 or SLC15A2. Closed in the default model.
- H+ [extracellular] + Tyrosyl-Tyrosine [extracellular] -> H+ [cytosol] + Tyrosyl-Tyrosine [cytosol]. Transport of Tyrtyr, Extracellular, encoded by SLC15A1 or SLC15A2. Closed in the default model.
- H+ [extracellular] + Tyrosyl-Valyl-Methionine [extracellular] -> H+ [cytosol] + Tyrosyl-Valyl-Methionine [cytosol]. Transport of TyrValMet, Extracellular, encoded by SLC15A1 or SLC15A2. Closed in the default model.
- H+ [extracellular] + Valyl-Arginyl-Glycine [extracellular] -> H+ [cytosol] + Valyl-Arginyl-Glycine [cytosol]. Transport of ValArgGly, Extracellular, encoded by SLC15A1 or SLC15A2. Closed in the default model.
- H+ [extracellular] + Valyl-Histidyl-Asparagine [extracellular] -> H+ [cytosol] + Valyl-Histidyl-Asparagine [cytosol]. Transport of ValHisAsn, Extracellular, encoded by SLC15A1 or SLC15A2. Closed in the default model.
- H+ [extracellular] + Valyl-Leucyl-Phenylalanine [extracellular] -> H+ [cytosol] + Valyl-Leucyl-Phenylalanine [cytosol]. Transport of ValLeuPhe, Extracellular, encoded by SLC15A1 or SLC15A2. Closed in the default model.
- H+ [extracellular] + Valyl-Lysyl-Tyrosine [extracellular] -> H+ [cytosol] + Valyl-Lysyl-Tyrosine [cytosol]. Transport of ValLystyr, Extracellular, encoded by SLC15A1 or SLC15A2. Closed in the default model.
- H+ [extracellular] + Valyl-Phenylalanyl-Arginine [extracellular] -> H+ [cytosol] + Valyl-Phenylalanyl-Arginine [cytosol]. Transport of ValPheArg, Extracellular, encoded by SLC15A1 or SLC15A2. Closed in the default model.
- H+ [extracellular] + Valyl-Prolyl-Tryptophan [extracellular] <-> H+ [cytosol] + Valyl-Prolyl-Tryptophan [cytosol]. Transport of ValProTrp, Extracellular, encoded by SLC15A1 or SLC15A2.
- H+ [extracellular] + Valyl-Seryl-Arginine [extracellular] -> H+ [cytosol] + Valyl-Seryl-Arginine [cytosol]. Transport of ValSerArg, Extracellular, encoded by SLC15A1 or SLC15A2. Closed in the default model.
- H+ [extracellular] + Valyl-Tryptophanyl-Phenylalanine [extracellular] -> H+ [cytosol] + Valyl-Tryptophanyl-Phenylalanine [cytosol]. Transport of ValTrpPhe, Extracellular, encoded by SLC15A1 or SLC15A2. Closed in the default model.
- H+ [extracellular] + Valyl-Tryptophanyl-Valine [extracellular] -> H+ [cytosol] + Valyl-Tryptophanyl-Valine [cytosol]. Transport of ValTrpVal, Extracellular, encoded by SLC15A1 or SLC15A2. Closed in the default model.
- H+ [extracellular] + Valyl-Valine [extracellular] -> H+ [cytosol] + Valyl-Valine [cytosol]. Transport of ValVal, Extracellular, encoded by SLC15A1 or SLC15A2. Closed in the default model.
- H+ [extracellular] + Tryptophanyl-Glycyl-Aspartate [extracellular] -> H+ [cytosol] + Tryptophanyl-Glycyl-Aspartate [cytosol]. Transport of TrpGlyAsp, Extracellular, encoded by SLC15A1 or SLC15A2. Closed in the default model.
- 1-Gamma-Linolenoyl-Cholesterol, Cholesterol-Ester (18:3, Delta 6, 9, 12) [extracellular] -> 1-Gamma-Linolenoyl-Cholesterol, Cholesterol-Ester (18:3, Delta 6, 9, 12) [cytosol]. Transport of 1-Gamma-Linolenoyl-Cholesterol, Cholesterol-Ester (18:3, Delta 6, 9, 12), no gene assigned. Closed in the default model.
- 1-Gamma-Linolenoyl-Cholesterol, Cholesterol-Ester (18:3, Delta 6, 9, 12) [cytosol] -> 1-Gamma-Linolenoyl-Cholesterol, Cholesterol-Ester (18:3, Delta 6, 9, 12) [lysosome]. Intracellular Transport of 1-Gamma-Linolenoyl-Cholesterol, Cholesterol-Ester (18:3, Delta 6, 9, 12), no gene assigned. Closed in the default model.
- 1-Linoleoyl-Cholesterol, Cholesterol-Ester (18:2, Delta 9, 12) [extracellular] -> 1-Linoleoyl-Cholesterol, Cholesterol-Ester (18:2, Delta 9, 12) [cytosol]. Transport of 1-Gamma-Linolenoyl-Cholesterol, Cholesterol-Ester (18:2, Delta 9, 12), no gene assigned. Closed in the default model.
- 1-Linoleoyl-Cholesterol, Cholesterol-Ester (18:2, Delta 9, 12) [cytosol] -> 1-Linoleoyl-Cholesterol, Cholesterol-Ester (18:2, Delta 9, 12) [lysosome]. Intracellular Transport of 1-Linoleoyl-Cholesterol, Cholesterol-Ester (18:2, Delta 9, 12), no gene assigned. Closed in the default model.
- 1-Vaccenoyl-Cholesterol, Cholesterol-Ester (18:1, Delta 11) [extracellular] -> 1-Vaccenoyl-Cholesterol, Cholesterol-Ester (18:1, Delta 11) [cytosol]. Transport of 1-Vaccenoyl-Cholesterol, Cholesterol-Ester (18:1, Delta 11), no gene assigned. Closed in the default model.
- 1-Vaccenoyl-Cholesterol, Cholesterol-Ester (18:1, Delta 11) [cytosol] -> 1-Vaccenoyl-Cholesterol, Cholesterol-Ester (18:1, Delta 11) [lysosome]. Intracellular Transport of 1-Vaccenoyl-Cholesterol, Cholesterol-Ester (18:1, Delta 11), no gene assigned. Closed in the default model.
- 1-Timnodnoyl-Cholesterol, Cholesterol-Ester (20:5, Delta 5,8,11,14,17) [extracellular] -> 1-Timnodnoyl-Cholesterol, Cholesterol-Ester (20:5, Delta 5,8,11,14,17) [cytosol]. Transport of 1-Timnodnoyl-Cholesterol, Cholesterol-Ester (20:5, Delta 5, 8, 11, 14, 17), no gene assigned. Closed in the default model.
- 1-Timnodnoyl-Cholesterol, Cholesterol-Ester (20:5, Delta 5,8,11,14,17) [cytosol] -> 1-Timnodnoyl-Cholesterol, Cholesterol-Ester (20:5, Delta 5,8,11,14,17) [lysosome]. Intracellular Transport of 1-Timnodnoyl-Cholesterol, Cholesterol-Ester (20:5, Delta 5, 8, 11, 14, 17), no gene assigned. Closed in the default model.
- Cholesteryl Arachidonate, Cholesterol-Ester (20:4, Delta 5,8,11,14) [extracellular] -> Cholesteryl Arachidonate, Cholesterol-Ester (20:4, Delta 5,8,11,14) [cytosol]. Transport of Cholesteryl Arachidonate, Cholesterol-Ester (20:4, Delta 5, 8, 11, 14), no gene assigned. Closed in the default model.
- Cholesteryl Arachidonate, Cholesterol-Ester (20:4, Delta 5,8,11,14) [cytosol] -> Cholesteryl Arachidonate, Cholesterol-Ester (20:4, Delta 5,8,11,14) [lysosome]. Intracellular Transport of Cholesteryl Arachidonate, Cholesterol-Ester (20:4, Delta 5, 8, 11, 14), no gene assigned. Closed in the default model.
- Cholesteryl Docosahexanoate, Cholesterol-Ester (22:6, Delta 4,7,10,13,16,19) [extracellular] -> Cholesteryl Docosahexanoate, Cholesterol-Ester (22:6, Delta 4,7,10,13,16,19) [cytosol]. Transport of Cholesteryl Docosahexanoate, Cholesterol-Ester (22:6, Delta 4, 7, 10, 13, 16, 19), no gene assigned. Closed in the default model.
- Cholesteryl Docosahexanoate, Cholesterol-Ester (22:6, Delta 4,7,10,13,16,19) [cytosol] -> Cholesteryl Docosahexanoate, Cholesterol-Ester (22:6, Delta 4,7,10,13,16,19) [lysosome]. Intracellular Transport of Cholesteryl Docosahexanoate, Cholesterol-Ester (22:6, Delta 4, 7, 10, 13, 16, 19), no gene assigned. Closed in the default model.
- 3-Hydroxy Butyryl Carnitine [extracellular] <-> 3-Hydroxy Butyryl Carnitine [cytosol]. Transport of 3-Hydroxy Butyryl Carnitine, no gene assigned.
- 3-Hydroxydodecanoylcarnitine [extracellular] <-> 3-Hydroxydodecanoylcarnitine [cytosol]. Transport of 3-Hydroxydodecanoylcarnitine, no gene assigned.
- 3-Hydroxydecanoylcarnitine [extracellular] <-> 3-Hydroxydecanoylcarnitine [cytosol]. Transport of 3-Hydroxydecanoylcarnitine, no gene assigned.
- 3-Hydroxyhexadecenoylcarnitine [extracellular] <-> 3-Hydroxyhexadecenoylcarnitine [cytosol]. Transport of 3-Hydroxyhexadecenoylcarnitine, no gene assigned.
- 3-Hydroxyhexadecanoylcarnitine [extracellular] <-> 3-Hydroxyhexadecanoylcarnitine [cytosol]. Transport of 3-Hydroxyhexadecanoylcarnitine, no gene assigned.
- 3-Hydroxy-Isovaleryl Carnitine [extracellular] <-> 3-Hydroxy-Isovaleryl Carnitine [cytosol]. Transport of 3-Hydroxy-Isovaleryl Carnitine, no gene assigned.
- 3-Hydroxyoctadecadienoylcarnitine [extracellular] <-> 3-Hydroxyoctadecadienoylcarnitine [cytosol]. Transport of 3-Hydroxyoctadecadienoylcarnitine, no gene assigned.
- 3-Hydroxyoctadecanoyl Carnitine [extracellular] <-> 3-Hydroxyoctadecanoyl Carnitine [cytosol]. Transport of 3-Hydroxyoctadecanoyl Carnitine, no gene assigned.
- 3-Hydroxy-Octadecenoyl Carnitine [extracellular] -> 3-Hydroxy-Octadecenoyl Carnitine [cytosol]. Transport of 3-Hydroxy-Octadecenoyl Carnitine, no gene assigned. Closed in the default model.
- 3-Hydroxy-Tetradecanoyl Carnitine [extracellular] <-> 3-Hydroxy-Tetradecanoyl Carnitine [cytosol]. Transport of 3-Hydroxy-Tetradecanoyl Carnitine, no gene assigned.
- 3-Hydroxy Tetradecenoyl-7-Carnitine [extracellular] <-> 3-Hydroxy Tetradecenoyl-7-Carnitine [cytosol]. Transport of 3-Hydroxy Tetradecenoyl-7-Carnitine, no gene assigned.
- 3-Hydroxy Trans7,10-Hexadecadienoyl Carnitine [extracellular] -> 3-Hydroxy Trans7,10-Hexadecadienoyl Carnitine [cytosol]. Transport of 3-Hydroxy Trans7, 10-Hexadecadienoyl Carnitine, no gene assigned. Closed in the default model.
- 3-Hydroxy Trans5,8Tetradecadienoyl Carnitine [extracellular] <-> 3-Hydroxy Trans5,8Tetradecadienoyl Carnitine [cytosol]. Transport of 3-Hydroxy Trans5, 8Tetradecadienoyl Carnitine, no gene assigned.
- Decenoyl Carnitine [extracellular] -> Decenoyl Carnitine [cytosol]. Transport of Decenoyl Carnitine, no gene assigned. Closed in the default model.
- Decanoyl Carnitine [extracellular] <-> Decanoyl Carnitine [cytosol]. Transport of Decanoyl Carnitine, no gene assigned.
- Sebacoyl Carnitine [extracellular] <-> Sebacoyl Carnitine [cytosol]. Transport of Sebacoyl Carnitine, no gene assigned.
- Dodecanedioyl Carnitine [extracellular] <-> Dodecanedioyl Carnitine [cytosol]. Transport of Dodecanedioyl Carnitine, no gene assigned.
- Hexadecanedioic Acid Mono-L-Carnitine Ester [extracellular] <-> Hexadecanedioic Acid Mono-L-Carnitine Ester [cytosol]. Transport of Hexadecanedioic Acid Mono-L-Carnitine Ester, no gene assigned.
- Malonyl Carnitine [extracellular] <-> Malonyl Carnitine [cytosol]. Transport of Malonyl Carnitine, no gene assigned.
- Succinyl Carnitine [extracellular] -> Succinyl Carnitine [cytosol]. Transport of Succinyl Carnitine, no gene assigned. Closed in the default model.
- Tiglyl Carnitine [extracellular] <-> Tiglyl Carnitine [cytosol]. Transport of Tiglyl Carnitine, no gene assigned.
- Glutaryl Carnitine [extracellular] <-> Glutaryl Carnitine [cytosol]. Transport of Glutaryl Carnitine, no gene assigned.
- Adipoyl Carnitine [extracellular] <-> Adipoyl Carnitine [cytosol]. Transport of Adipoyl Carnitine, no gene assigned.
- Octenoyl Carnitine [extracellular] -> Octenoyl Carnitine [cytosol]. Transport of Octenoyl Carnitine, no gene assigned. Closed in the default model.
- L-octanoylcarnitine [extracellular] <-> L-octanoylcarnitine [cytosol]. Transport of Octanoyl Carnitine, no gene assigned.
- Suberyl Carnitine [extracellular] <-> Suberyl Carnitine [cytosol]. Transport of Suberyl Carnitine, no gene assigned.
- Lauroyl Carnitine [extracellular] -> Lauroyl Carnitine [cytosol]. Transport of Lauroyl Carnitine, no gene assigned. Closed in the default model.
- Dodecenoyl Carnitine [extracellular] -> Dodecenoyl Carnitine [cytosol]. Transport of Dodecenoyl Carnitine, no gene assigned. Closed in the default model.
- Decadienoyl Carnitine [extracellular] -> Decadienoyl Carnitine [cytosol]. Transport of Decadienoyl Carnitine, no gene assigned. Closed in the default model.
- Isovaleryl Carnitine [extracellular] <-> Isovaleryl Carnitine [cytosol]. Transport of Isovaleryl Carnitine, no gene assigned.
- Tetradecadienoyl Carnitine [extracellular] -> Tetradecadienoyl Carnitine [cytosol]. Transport of Tetradecadienoyl Carnitine, no gene assigned. Closed in the default model.
- Tetradecenoyl Carnitine [extracellular] -> Tetradecenoyl Carnitine [cytosol]. Transport of Tetradecenoyl Carnitine, no gene assigned. Closed in the default model.
- hippurate [mitochondria] <-> hippurate [cytosol]. Intracellular Transport for Benzoyl-Glycine, no gene assigned.
- hippurate [cytosol] <-> hippurate [extracellular]. Transport of Hippurate (Benzoylglycine), Extracellular, no gene assigned.
- phenylacetylglycine [mitochondria] -> phenylacetylglycine [cytosol]. Transport of Phenylacetylglycine, Mitochondrial, no gene assigned. MetaNetX MNXR157011. Closed in the default model.
- phenylacetylglycine [cytosol] -> phenylacetylglycine [extracellular]. Transport of phenylacetylglycine, no gene assigned. PMID 19072164. MetaNetX MNXR157011. Closed in the default model.
- Hexanoate (N-C6:0) [mitochondria] -> Hexanoate (N-C6:0) [cytosol]. Transport of Hexanoate (N-C6:0), Mitochondrial, no gene assigned. Closed in the default model.
- Hexanoate (N-C6:0) [cytosol] -> Hexanoate (N-C6:0) [extracellular]. Transport of Hexanoate (N-C6:0), Extracellular, no gene assigned. Closed in the default model.
- Hexanoate (N-C6:0) [peroxisome] -> Hexanoate (N-C6:0) [cytosol]. Transport of Hexanoate (N-C6:0), Peroxisome, no gene assigned. Closed in the default model.
- phenylacetaldehyde [cytosol] -> phenylacetaldehyde [mitochondria]. Intracellular Transport of Pacald, no gene assigned. MetaNetX MNXR102312. Closed in the default model.
- L-Homocystine [cytosol] <-> L-Homocystine [extracellular]. Transport of Homocystine, no gene assigned.
- 3 3-methoxytyramine [cytosol] + 2 ATP [cytosol] + 2 H2O [cytosol] -> 2 ADP [cytosol] + 2 H+ [cytosol] + 2 Pi [cytosol] + 3 3-methoxytyramine [extracellular]. 3-Methoxytyramine Secretion via Secretory Vesicle (ATP Driven), no gene assigned. PMID 21749716. MetaNetX MNXR94930.
- homocysteine [extracellular] <-> homocysteine [cytosol]. Homocysteine Transport, Extracellular, no gene assigned. PMID 21749716. MetaNetX MNXR100580.
- H+ [extracellular] -> H+ [cytosol]. Proton Diffusion, no gene assigned. PMID 21749716. Rhea 34982, 34979; MetaNetX MNXR100765. Closed in the default model.
- thiamin-P [extracellular] -> thiamin-P [cytosol]. Thiamine Monophosphate Transport (Passive - Red Blood Cell), no gene assigned. PMID 21749716. MetaNetX MNXR104822. Closed in the default model.
- core 4 [Golgi apparatus] -> core 4 [extracellular]. Core4 (Mucin O-Glycan) Export, no gene assigned. PMID 25901891. Closed in the default model.
- core 5 [Golgi apparatus] -> core 5 [extracellular]. Core5 (Mucin O-Glycan) Export, no gene assigned. PMID 25901891. Closed in the default model.